One subsystem of Path2Models BMID000000140252, a genome-scale metabolic model of Syntrophobacter fumaroxidans (strain DSM 10017 / MPOB): 2 reactions and 5 genes.
The model assigns no subsystems; reactions are grouped by the KEGG pathway of their KEGG reaction, so a group may be only a fragment of its pathway. Arrows are two-way because the pipeline did not curate directions.

- 2-oxoglutarate + L-tyrosine zwitterion <-> 3-(4-hydroxyphenyl)pyruvate + L-glutamate in the intracellular. L-tyrosine:2-oxoglutarate aminotransferase (EC 2.6.1.1, 2.6.1.5, 2.6.1.57, 2.6.1.9), encoded by Sfum_1171 or Sfum_1665 or Sfum_2015 or Sfum_2116.
- prephenate + NAD(+) <-> NADH(2-) + CO(2) + 3-(4-hydroxyphenyl)pyruvate in the intracellular. Prephenate:NAD+ oxidoreductase(decarboxylating) (EC 1.3.1.12, 1.3.1.43, 1.3.1.52), encoded by MetaCyc_GH6P_3825_MONOMER.

Subsystem: Novobiocin biosynthesis